Carbon metabolism - Paenibacillus taichungensis
KEGG pathway ptac01200
Organism: Paenibacillus taichungensis (Prokaryotes > Bacteria > Bacilli > Paenibacillus)
The steps and any description are KEGG's general ones. This genome's genes are matched to them by orthology.
Only part of this genome's gene assignments is listed here.
Class: Pathway map

[Glycolysis (Embden-Meyerhof pathway), glucose => pyruvate (module M00001, complete in this genome)]
Step 1: alpha-D-Glucose => alpha-D-Glucose 6-phosphate. Reaction R01786 or R02189 or R09085.
Step 2: alpha-D-Glucose 6-phosphate <=> D-Fructose 6-phosphate. Reaction R13199.
Step 3: D-Fructose 6-phosphate => D-Fructose 1,6-bisphosphate. ATP + D-Fructose 6-phosphate <=> ADP + D-Fructose 1,6-bisphosphate (R00756, EC 2.7.1.11). Catalysed by 6-phosphofructokinase 1: pfkA (ACJYJG_10420).
Step 4: D-Fructose 1,6-bisphosphate <=> Glycerone phosphate + D-Glyceraldehyde 3-phosphate (R01068, EC 4.1.2.13). Catalysed by fructose-bisphosphate aldolase, class II: fba (ACJYJG_00620).
Step 5: Glycerone phosphate <=> D-Glyceraldehyde 3-phosphate. D-Glyceraldehyde 3-phosphate <=> Glycerone phosphate (R01015, EC 5.3.1.1). Catalysed by triosephosphate isomerase (TIM): tpiA (ACJYJG_00940).
Step 6: D-Glyceraldehyde 3-phosphate <=> 3-Phospho-D-glyceroyl phosphate. D-Glyceraldehyde 3-phosphate + Orthophosphate + NAD+ <=> 3-Phospho-D-glyceroyl phosphate + NADH + H+ (R01061, EC 1.2.1.12). Catalysed by glyceraldehyde 3-phosphate dehydrogenase (phosphorylating): gap (ACJYJG_00930), gap (ACJYJG_16720).
Step 7: 3-Phospho-D-glyceroyl phosphate <=> 3-Phospho-D-glycerate. Reaction R01512.
Step 8: 3-Phospho-D-glycerate <=> 2-Phospho-D-glycerate. 2-Phospho-D-glycerate <=> 3-Phospho-D-glycerate (R01518, EC 5.4.2.12). Catalysed by 2,3-bisphosphoglycerate-independent phosphoglycerate mutase: gpmI (ACJYJG_00945).
Step 9: 2-Phospho-D-glycerate <=> Phosphoenolpyruvate. 2-Phospho-D-glycerate <=> Phosphoenolpyruvate + H2O (R00658, EC 4.2.1.11). Catalysed by enolase 1/2/3: eno (ACJYJG_00950).
Step 10: Phosphoenolpyruvate => Pyruvate. ATP + Pyruvate <=> ADP + Phosphoenolpyruvate (R00200, EC 2.7.1.40). Catalysed by pyruvate kinase: pyk (ACJYJG_01925), pyk (ACJYJG_09855).

[Formaldehyde assimilation, ribulose monophosphate pathway (module M00345, complete in this genome)]
Step 1: D-Ribulose 5-phosphate + Formaldehyde <=> D-arabino-Hex-3-ulose 6-phosphate (R05338, EC 4.1.2.43). Catalysed by 3-hexulose-6-phosphate synthase: hxlA (ACJYJG_12755).
Step 2: D-arabino-Hex-3-ulose 6-phosphate <=> D-Fructose 6-phosphate (R05339, EC 5.3.1.27). Catalysed by 6-phospho-3-hexuloisomerase: hxlB (ACJYJG_12760).
Step 3: D-Fructose 6-phosphate => D-Fructose 1,6-bisphosphate. Reaction R00756 (pfkA), as in step 3 of module M00001.
Step 4: D-Fructose 1,6-bisphosphate <=> D-Glyceraldehyde 3-phosphate. Reaction R01068 (fba), as in step 4 of module M00001.

[Citrate cycle, second carbon oxidation, 2-oxoglutarate => oxaloacetate (module M00011, complete in this genome)]
Step 1: 2-Oxoglutarate + Enzyme N6-(lipoyl)lysine => [Dihydrolipoyllysine-residue succinyltransferase] S-succinyldihydrolipoyllysine. 2-Oxoglutarate + Thiamin diphosphate <=> 3-Carboxy-1-hydroxypropyl-ThPP + CO2 (R00621, EC 1.2.4.2). Catalysed by 2-oxoglutarate dehydrogenase E1 component: ACJYJG_08960. Then: 3-Carboxy-1-hydroxypropyl-ThPP + Enzyme N6-(lipoyl)lysine <=> [Dihydrolipoyllysine-residue succinyltransferase] S-succinyldihydrolipoyllysine + Thiamin diphosphate (R03316, EC 1.2.4.2). Catalysed by 2-oxoglutarate dehydrogenase E1 component: ACJYJG_08960. Alternatively: 2-Oxoglutarate + Enzyme N6-(lipoyl)lysine <=> [Dihydrolipoyllysine-residue succinyltransferase] S-succinyldihydrolipoyllysine + CO2 (R01700, EC 1.2.4.2). Catalysed by 2-oxoglutarate dehydrogenase E1 component: ACJYJG_08960.
Step 2: [Dihydrolipoyllysine-residue succinyltransferase] S-succinyldihydrolipoyllysine => Succinyl-CoA + Enzyme N6-(dihydrolipoyl)lysine. Succinyl-CoA + Enzyme N6-(dihydrolipoyl)lysine <=> CoA + [Dihydrolipoyllysine-residue succinyltransferase] S-succinyldihydrolipoyllysine (R02570, EC 2.3.1.61). Catalysed by 2-oxoglutarate dehydrogenase E2 component (dihydrolipoamide succinyltransferase): odhB (ACJYJG_08965).
Step 3: Enzyme N6-(dihydrolipoyl)lysine => Enzyme N6-(lipoyl)lysine. Enzyme N6-(dihydrolipoyl)lysine + NAD+ <=> Enzyme N6-(lipoyl)lysine + NADH + H+ (R07618, EC 1.8.1.4). Catalysed by dihydrolipoyl dehydrogenase: lpdA (ACJYJG_04460), lpdA (ACJYJG_19180), lpdA (ACJYJG_20835).
Step 4: Succinyl-CoA <=> Succinate. ATP + Succinate + CoA <=> ADP + Orthophosphate + Succinyl-CoA (R00405, EC 6.2.1.5). Catalysed by succinyl-CoA synthetase alpha subunit: sucD (ACJYJG_11555); succinyl-CoA synthetase beta subunit: sucC (ACJYJG_11550).
Step 5: Succinate <=> Fumarate. Quinone + Succinate <=> Hydroquinone + Fumarate (R02164, EC 1.3.5.1). Catalysed by succinate dehydrogenase flavoprotein subunit: sdhA (ACJYJG_25860); succinate dehydrogenase iron-sulfur subunit: sdhB (ACJYJG_25855).
Step 6: Fumarate <=> (S)-Malate. (S)-Malate <=> Fumarate + H2O (R01082, EC 4.2.1.2). Catalysed by fumarate hydratase, class II: fumC (ACJYJG_15980).
Step 7: (S)-Malate <=> Oxaloacetate. (S)-Malate + NAD+ <=> Oxaloacetate + NADH + H+ (R00342, EC 1.1.1.37). Catalysed by malate dehydrogenase: mdh (ACJYJG_09885).

[Pentose phosphate pathway, non-oxidative phase, fructose-6P => ribose-5P (module M00007, complete in this genome)]
Step 1: D-Fructose 6-phosphate + D-Glyceraldehyde 3-phosphate <=> D-Erythrose 4-phosphate + D-Xylulose 5-phosphate (R01067, EC 2.2.1.1). Catalysed by transketolase: tkt (ACJYJG_07415).
Step 2: D-Erythrose 4-phosphate + D-Fructose 6-phosphate <=> Sedoheptulose 7-phosphate + D-Glyceraldehyde 3-phosphate. Sedoheptulose 7-phosphate + D-Glyceraldehyde 3-phosphate <=> D-Erythrose 4-phosphate + D-Fructose 6-phosphate (R08575, EC 2.2.1.2). Catalysed by transaldolase: fsa (ACJYJG_19740), fsa (ACJYJG_26290).
Step 3: Sedoheptulose 7-phosphate + D-Glyceraldehyde 3-phosphate <=> D-Ribose 5-phosphate + D-Xylulose 5-phosphate (R01641, EC 2.2.1.1). Catalysed by transketolase: tkt.
Step 4: D-Xylulose 5-phosphate <=> D-Ribulose 5-phosphate. Reaction R01529.
Step 5: D-Ribulose 5-phosphate <=> D-Ribose 5-phosphate. D-Ribose 5-phosphate <=> D-Ribulose 5-phosphate (R01056, EC 5.3.1.6). Catalysed by ribose 5-phosphate isomerase A: rpiA (ACJYJG_11030).

[Cysteine biosynthesis, serine => cysteine (module M00021, complete in this genome)]
Step 1: L-Serine => O-Acetyl-L-serine. L-Serine + Acetyl-CoA <=> O-Acetyl-L-serine + CoA (R00586, EC 2.3.1.30). Catalysed by serine O-acetyltransferase: cysE (ACJYJG_27865).
Step 2: O-Acetyl-L-serine + Hydrogen sulfide => L-Cysteine. O-Acetyl-L-serine + Hydrogen sulfide <=> L-Cysteine + Acetate (R00897, EC 2.5.1.47). Catalysed by cysteine synthase: cysK (ACJYJG_00335), cysK (ACJYJG_12550), cysK (ACJYJG_21280).

[Citrate cycle, first carbon oxidation, oxaloacetate => 2-oxoglutarate (module M00010, complete in this genome)]
Step 1: Oxaloacetate + Acetyl-CoA <=> Citrate. Citrate + CoA <=> Acetyl-CoA + H2O + Oxaloacetate (R00351, EC 2.3.3.5). Catalysed by 2-methylcitrate synthase: citZ (ACJYJG_09875).
Step 2: Citrate => Isocitrate. Reaction R01325 then R01900 or R01324.
Step 3: Isocitrate => 2-Oxoglutarate. Isocitrate + NADP+ <=> Oxalosuccinate + NADPH + H+ (R01899, EC 1.1.1.42). Catalysed by isocitrate dehydrogenase: icd (ACJYJG_09880). Then: Oxalosuccinate <=> 2-Oxoglutarate + CO2 (R00268, EC 1.1.1.42). Catalysed by isocitrate dehydrogenase: icd. Alternatively: Isocitrate + NADP+ <=> 2-Oxoglutarate + CO2 + NADPH + H+ (R00267, EC 1.1.1.42). Catalysed by isocitrate dehydrogenase: icd.

[Phosphate acetyltransferase-acetate kinase pathway, acetyl-CoA => acetate (module M00579, complete in this genome)]
Step 1: Acetyl-CoA <=> Acetyl phosphate. Acetyl-CoA + Orthophosphate <=> CoA + Acetyl phosphate (R00230, EC 2.3.1.8). Catalysed by putative phosphotransacetylase: pduL (ACJYJG_12015).
Step 2: Acetyl phosphate <=> Acetate. ATP + Acetate <=> ADP + Acetyl phosphate (R00315, EC 2.7.2.1). Catalysed by acetate kinase: ACJYJG_20200.

[Reductive pentose phosphate cycle (Calvin cycle) (module M00165, partly present)]
Step 1: CO2 + D-Ribulose 1,5-bisphosphate => 3-Phospho-D-glycerate. Reaction R00024.
Step 2: 3-Phospho-D-glycerate <=> 3-Phospho-D-glyceroyl phosphate. Reaction R01512.
Step 3: 3-Phospho-D-glyceroyl phosphate <=> D-Glyceraldehyde 3-phosphate. Reaction R01061 (gap), as in step 6 of module M00001.
Step 4: D-Glyceraldehyde 3-phosphate <=> Glycerone phosphate. Reaction R01015 (tpiA), as in step 5 of module M00001.
Step 5: D-Glyceraldehyde 3-phosphate + Glycerone phosphate <=> D-Fructose 1,6-bisphosphate. Reaction R01068 (fba), as in step 4 of module M00001.
Step 6: D-Fructose 1,6-bisphosphate => D-Fructose 6-phosphate. D-Fructose 1,6-bisphosphate + H2O <=> D-Fructose 6-phosphate + Orthophosphate (R00762, EC 3.1.3.11). Catalysed by fructose-1,6-bisphosphatase II: glpX (ACJYJG_16070).
Step 7: D-Fructose 6-phosphate + D-Glyceraldehyde 3-phosphate <=> D-Erythrose 4-phosphate + D-Xylulose 5-phosphate. Reaction R01067 (tkt), as in step 1 of module M00007.
Step 8: D-Erythrose 4-phosphate + Glycerone phosphate => Sedoheptulose 1,7-bisphosphate. Sedoheptulose 1,7-bisphosphate <=> Glycerone phosphate + D-Erythrose 4-phosphate (R01829, EC 4.1.2.13). Catalysed by fructose-bisphosphate aldolase, class II: fba.
Step 9: From the product of step 7: D-Erythrose 4-phosphate + D-Fructose 6-phosphate <=> Sedoheptulose 7-phosphate + D-Glyceraldehyde 3-phosphate. Reaction R08575 (fsa), as in step 2 of module M00007.
Step 10: From the product of step 8: Sedoheptulose 1,7-bisphosphate => Sedoheptulose 7-phosphate. Reaction R01845.
Step 11: Sedoheptulose 7-phosphate + D-Glyceraldehyde 3-phosphate <=> D-Ribose 5-phosphate + D-Xylulose 5-phosphate. Reaction R01641 (tkt), as in step 3 of module M00007.
Step 12: D-Ribose 5-phosphate <=> D-Ribulose 5-phosphate. Reaction R01056 (rpiA), as in step 5 of module M00007.
Step 13: From the product of step 11: D-Xylulose 5-phosphate <=> D-Ribulose 5-phosphate. Reaction R01529.
Step 14: D-Ribulose 5-phosphate => D-Ribulose 1,5-bisphosphate. Reaction R01523.

[Pentose phosphate pathway (Pentose phosphate cycle) (module M00004, partly present)]
Step 1: beta-D-Glucose 6-phosphate => D-Glucono-1,5-lactone 6-phosphate. beta-D-Glucose 6-phosphate + NADP+ <=> D-Glucono-1,5-lactone 6-phosphate + NADPH + H+ (R02736, EC 1.1.1.363, 1.1.1.49). Catalysed by glucose-6-phosphate 1-dehydrogenase: zwf (ACJYJG_19745), zwf (ACJYJG_26300), zwf (ACJYJG_26370). Alternatively: beta-D-Glucose 6-phosphate + NAD+ <=> D-Glucono-1,5-lactone 6-phosphate + NADH + H+ (R10907, EC 1.1.1.363). Catalysed by glucose-6-phosphate 1-dehydrogenase: zwf.
Step 2: D-Glucono-1,5-lactone 6-phosphate => 6-Phospho-D-gluconate. Reaction R02035.
Step 3: 6-Phospho-D-gluconate => D-Ribulose 5-phosphate. 6-Phospho-D-gluconate + NADP+ <=> D-Ribulose 5-phosphate + CO2 + NADPH + H+ (R01528, EC 1.1.1.44). Catalysed by 6-phosphogluconate dehydrogenase: gndA (ACJYJG_19735), gndA (ACJYJG_21710), gnd (ACJYJG_26295). Alternatively: 6-Phospho-D-gluconate + NAD+ <=> D-Ribulose 5-phosphate + CO2 + NADH + H+ (R10221, EC 1.1.1.343). Catalysed by 6-phosphogluconate dehydrogenase: gndA, gnd.
Step 4: D-Ribulose 5-phosphate <=> D-Xylulose 5-phosphate. Reaction R01529.
Step 5: From the product of step 3: D-Ribulose 5-phosphate <=> D-Ribose 5-phosphate. Reaction R01056 (rpiA), as in step 5 of module M00007.
Step 6: D-Ribose 5-phosphate + D-Xylulose 5-phosphate <=> Sedoheptulose 7-phosphate + D-Glyceraldehyde 3-phosphate. Reaction R01641 (tkt), as in step 3 of module M00007.
Step 7: Sedoheptulose 7-phosphate + D-Glyceraldehyde 3-phosphate <=> D-Erythrose 4-phosphate + D-Fructose 6-phosphate. Reaction R08575 (fsa), as in step 2 of module M00007.
Step 8: D-Erythrose 4-phosphate + D-Xylulose 5-phosphate <=> D-Fructose 6-phosphate + D-Glyceraldehyde 3-phosphate. Reaction R01067 (tkt), as in step 1 of module M00007.
Step 9: D-Fructose 6-phosphate <=> alpha-D-Glucose 6-phosphate. Reaction R13199.
Step 10: alpha-D-Glucose 6-phosphate => beta-D-Glucose 6-phosphate. Reaction R02739.

[Glycine cleavage system (module M00621, partly present)]
Step 1: Glycine + Lipoylprotein => [Protein]-S8-aminomethyldihydrolipoyllysine + CO2. Reaction R03425.
Step 2: [Protein]-S8-aminomethyldihydrolipoyllysine + Tetrahydrofolate <=> Dihydrolipoylprotein + 5,10-Methylenetetrahydrofolate + Ammonia (R04125, EC 2.1.2.10). Catalysed by glycine cleavage system T protein (aminomethyltransferase): gcvT (ACJYJG_24545).
Step 3: Dihydrolipoylprotein => Lipoylprotein. Dihydrolipoylprotein + NAD+ <=> Lipoylprotein + NADH + H+ (R03815, EC 1.8.1.4). Catalysed by dihydrolipoyl dehydrogenase: lpdA.
Step 4: From the substrate of step 2: Glycine + Tetrahydrofolate => Ammonia + 5,10-Methylenetetrahydrofolate. Glycine + Tetrahydrofolate + NAD+ <=> 5,10-Methylenetetrahydrofolate + Ammonia + CO2 + NADH + H+ (R01221, EC 1.4.1.27). Catalysed by dihydrolipoyl dehydrogenase: lpdA; glycine cleavage system T protein (aminomethyltransferase): gcvT; glycine cleavage system H protein: gcvH (ACJYJG_24540).

[Further reactions]
  Acetyl-CoA => Malonyl-CoA. ATP + Acetyl-CoA + HCO3- <=> ADP + Orthophosphate + Malonyl-CoA (R00742, EC 6.4.1.2). Catalysed by acetyl-CoA carboxylase, biotin carboxylase subunit: accC (ACJYJG_20985); acetyl-CoA carboxylase carboxyl transferase subunit beta: accD (ACJYJG_09845); acetyl-CoA carboxylase biotin carboxyl carrier protein: accB (ACJYJG_20990).
  Phosphoenolpyruvate => Oxaloacetate. Orthophosphate + Oxaloacetate <=> H2O + Phosphoenolpyruvate + CO2 (R00345, EC 4.1.1.31). Catalysed by phosphoenolpyruvate carboxylase: ppc (ACJYJG_27455).
  Glycine => L-Serine. 5,10-Methylenetetrahydrofolate + Glycine + H2O <=> Tetrahydrofolate + L-Serine (R00945, EC 2.1.2.1). Catalysed by glycine hydroxymethyltransferase: glyA (ACJYJG_28505).
  Acetate => Acetyl-CoA. ATP + Acetate + CoA <=> AMP + Diphosphate + Acetyl-CoA (R00235, EC 6.2.1.1). Catalysed by acetyl-CoA synthetase: mbcS (ACJYJG_13560), acsA (ACJYJG_21645).
  3-Oxopropanoate => Acetyl-CoA. 3-Oxopropanoate + CoA + NAD+ <=> Acetyl-CoA + CO2 + NADH + H+ (R00705, EC 1.2.1.18, 1.2.1.27). Catalysed by malonate-semialdehyde dehydrogenase (acetylating) / methylmalonate-semialdehyde dehydrogenase: ACJYJG_01855.
  3-Oxopropanoate => Acetyl-CoA. 3-Oxopropanoate + CoA + NADP+ <=> Acetyl-CoA + CO2 + NADPH + H+ (R00706, EC 1.2.1.18). Catalysed by malonate-semialdehyde dehydrogenase (acetylating) / methylmalonate-semialdehyde dehydrogenase: ACJYJG_01855.
  3-Phosphonooxypyruvate => O-Phospho-L-serine. O-Phospho-L-serine + 2-Oxoglutarate <=> 3-Phosphonooxypyruvate + L-Glutamate (R04173, EC 2.6.1.52). Catalysed by phosphoserine aminotransferase: serC (ACJYJG_09420).
  Pyruvate => Acetyl-CoA. Pyruvate + CoA + NAD+ <=> Acetyl-CoA + CO2 + NADH + H+ (R00209, EC 1.2.1.104). Catalysed by pyruvate dehydrogenase E1 component subunit alpha: pdhA (ACJYJG_19195); dihydrolipoyl dehydrogenase: lpdA.
  2-Oxoglutarate => Succinyl-CoA. 2-Oxoglutarate + CoA + NAD+ <=> Succinyl-CoA + CO2 + NADH + H+ (R08549, EC 1.2.1.105). Catalysed by 2-oxoglutarate dehydrogenase E1 component: ACJYJG_08960; dihydrolipoyl dehydrogenase: lpdA; 2-oxoglutarate dehydrogenase E2 component (dihydrolipoamide succinyltransferase): odhB.
  L-Serine => Ammonia + Pyruvate. L-Serine <=> Pyruvate + Ammonia (R00220, EC 4.3.1.19). Catalysed by threonine dehydratase: ilvA (ACJYJG_04220).
  D-Gluconic acid => 6-Phospho-D-gluconate. ATP + D-Gluconic acid <=> ADP + 6-Phospho-D-gluconate (R01737, EC 2.7.1.12). Catalysed by gluconokinase: gntK (ACJYJG_29515), gntK (ACJYJG_31250).

[Modules complete in this genome]
  Cysteine biosynthesis, serine => cysteine (M00021)
  Formaldehyde assimilation, ribulose monophosphate pathway (M00345)
  Citrate cycle, first carbon oxidation, oxaloacetate => 2-oxoglutarate (M00010)
  Citrate cycle, second carbon oxidation, 2-oxoglutarate => oxaloacetate (M00011)
  Glycolysis, core module involving three-carbon compounds (M00002)
  Glycolysis (Embden-Meyerhof pathway), glucose => pyruvate (M00001)
  Pentose phosphate pathway, non-oxidative phase, fructose-6P => ribose-5P (M00007)
  Phosphate acetyltransferase-acetate kinase pathway, acetyl-CoA => acetate (M00579)
  Pentose phosphate pathway, archaea, fructose-6P => ribose-5P (M00580)
  CAM (Crassulacean acid metabolism), dark (M00168)
